One subsystem of Path2Models BMID000000141243, a genome-scale metabolic model of Pseudomonas aeruginosa (strain LESB58): 17 reactions and 29 genes.
The model assigns no subsystems; reactions are grouped by the KEGG pathway of their KEGG reaction, so a group may be only a fragment of its pathway. Arrows are two-way because the pipeline did not curate directions.

1. Acetyl-CoA:acetyl-CoA C-acetyltransferase, EC 2.3.1.16, 2.3.1.9
   CoA + acetoacetyl-CoA(4-) <=> 2 acetyl-CoA(4-)  (intracellular)
   Genes: PLES_10521 or PLES_14451 or PLES_27411 or PLES_33221 or PLES_35931 or PLES_51701

2. 1-Deoxy-D-xylulose-5-phosphate pyruvate-lyase (carboxylating), EC 2.2.1.7
   H(+) + pyruvate + D-glyceraldehyde 3-phosphate <=> CO(2) + 1-deoxy-D-xylulose 5-phosphate(2-)  (intracellular)
   Genes: PLES_09321 or MetaCyc_GHJW_947_MONOMER

3. 1-Deoxy-D-xylulose-5-phosphate isomeroreductase, EC 1.1.1.267
   H(+) + NADPH + 1-deoxy-D-xylulose 5-phosphate(2-) <=> 2-C-methyl-D-erythritol 4-phosphate(2-) + NADP(+)  (intracellular)
   Genes: PLES_13851 or MetaCyc_GHJW_1402_MONOMER

4. CTP: 2-C-Methyl-D-erythritol 4-phosphate cytidylyltransferase, EC 2.7.7.60
   H(+) + diphosphate(3-) + 4-CDP-2-C-methyl-D-erythritol(2-) <=> H(+) + 2-C-methyl-D-erythritol 4-phosphate(2-) + CTP(3-)  (intracellular)
   Genes: PLES_14021 or MetaCyc_GHJW_1419_MONOMER

5. dimethyallyl diphosphate:NADP+ oxidoreductase, EC 1.17.1.2
   Dimethylallyl diphosphate + H2O + NADP(+) <=> H(+) + NADPH + 1-hydroxy-2-methyl-2-(E)-butenyl 4-diphosphate  (intracellular)
   Genes: PLES_49401 or MetaCyc_GHJW_5011_MONOMER

6. (E)-4-hydroxy-3-methylbut-2-en-1-yl-diphosphate:oxidized ferredoxin oxidoreductase (hydrating), EC 1.17.7.1
   H(+) + 2-C-methyl-D-erythritol 2,4-cyclic diphosphate(2-) + 2 reduced ferredoxin <=> 2 oxidized ferredoxin + H2O + 1-hydroxy-2-methyl-2-(E)-butenyl 4-diphosphate  (intracellular)
   Genes: PLES_11711 or MetaCyc_GHJW_1187_MONOMER

7. R08210, EC 1.17.1.2
   Dimethylallyl diphosphate + H2O + NAD(+) <=> H(+) + NADH(2-) + 1-hydroxy-2-methyl-2-(E)-butenyl 4-diphosphate  (intracellular)
   Genes: PLES_49401

8. isopentenyl-diphosphate:NAD(P)+ oxidoreductase, EC 1.17.1.2
   H2O + NADP(+) + Isopentenyl diphosphate <=> H(+) + NADPH + 1-hydroxy-2-methyl-2-(E)-butenyl 4-diphosphate  (intracellular)
   Genes: PLES_49401 or MetaCyc_GHJW_5011_MONOMER

9. isopentenyl-diphosphate:NAD+ oxidoreductase, EC 1.17.1.2
   H2O + NAD(+) + Isopentenyl diphosphate <=> H(+) + NADH(2-) + 1-hydroxy-2-methyl-2-(E)-butenyl 4-diphosphate  (intracellular)
   Genes: PLES_49401

10. ATP:4-(Cytidine 5'-diphospho)-2-C-methyl-D-erythritol 2-phosphotransferase, EC 2.7.1.148
   H(+) + 4-CDP-2-C-methyl-D-erythritol 2-phosphate + ADP <=> 4-CDP-2-C-methyl-D-erythritol(2-) + ATP  (intracellular)
   Genes: PLES_50551 or MetaCyc_GHJW_5127_MONOMER

11. 2-Phospho-4-(cytidine 5'-diphospho)-2-C-methyl-D-erythritol CMP-lyase (cyclizing), EC 4.6.1.12
   4-CDP-2-C-methyl-D-erythritol 2-phosphate <=> 2-C-methyl-D-erythritol 2,4-cyclic diphosphate(2-) + CMP  (intracellular)
   Genes: PLES_14081 or MetaCyc_GHJW_1425_MONOMER

12. Isopentenyl-diphosphate delta3-delta2-isomerase, EC 5.3.3.2
   Dimethylallyl diphosphate <=> Isopentenyl diphosphate  (intracellular)
   Genes: MetaCyc_GHJW_5313_MONOMER

13. GPPSYN-RXN, EC 2.5.1.1, 2.5.1.10, 2.5.1.29
   Dimethylallyl diphosphate + Isopentenyl diphosphate <=> Geranyl diphosphate + diphosphate(3-)  (intracellular)
   Genes: PLES_09331 or MetaCyc_GHJW_948_MONOMER

14. Geranyl-diphosphate:isopentenyl-diphosphate geranyltrans-transferase, EC 2.5.1.1, 2.5.1.10, 2.5.1.29
   Geranyl diphosphate + Isopentenyl diphosphate <=> diphosphate(3-) + Farnesyl diphosphate  (intracellular)
   Genes: PLES_09331 or MetaCyc_GHJW_948_MONOMER

15. (2E,6E)-farnesyl-diphosphate:isopentenyl-diphosphate cistransferase (adding 8 isopentenyl units), EC 2.5.1.31
   Farnesyl diphosphate + 8 Isopentenyl diphosphate <=> 8 diphosphate(3-) + Undecaprenyl diphosphate  (intracellular)
   Genes: PLES_13831 or MetaCyc_GHJW_1400_MONOMER or MetaCyc_GHJW_2914_MONOMER or MetaCyc_GHJW_2940_MONOMER

16. trans,trans-Farnesyl-diphosphate:isopentenyl-diphosphate farnesyltranstransferase, EC 2.5.1.29
   Farnesyl diphosphate + Isopentenyl diphosphate <=> diphosphate(3-) + Geranylgeranyl diphosphate  (intracellular)
   Genes: PLES_09331

17. (2E,6E)-farnesyl-diphosphate:isopentenyl-diphosphate farnesyltranstransferase (adding 5 isopentenyl units), EC 2.5.1.90
   Farnesyl diphosphate + 5 Isopentenyl diphosphate <=> 5 diphosphate(3-) + all-trans-Octaprenyl diphosphate  (intracellular)
   Genes: PLES_49521 or MetaCyc_GHJW_5023_MONOMER

Genes: PLES_10521, PLES_14451, PLES_27411, PLES_33221, PLES_35931, PLES_51701, PLES_09321, MetaCyc_GHJW_947_MONOMER, PLES_13851, MetaCyc_GHJW_1402_MONOMER, PLES_14021, MetaCyc_GHJW_1419_MONOMER, PLES_50551, MetaCyc_GHJW_5127_MONOMER, PLES_14081, MetaCyc_GHJW_1425_MONOMER, PLES_11711, MetaCyc_GHJW_1187_MONOMER, PLES_49401, MetaCyc_GHJW_5011_MONOMER, PLES_09331, MetaCyc_GHJW_948_MONOMER, PLES_13831, MetaCyc_GHJW_1400_MONOMER, MetaCyc_GHJW_2914_MONOMER, MetaCyc_GHJW_2940_MONOMER, PLES_49521, MetaCyc_GHJW_5023_MONOMER, MetaCyc_GHJW_5313_MONOMER

Subsystem: Terpenoid backbone biosynthesis